Pathway: Biosynthesis of cofactors - Mycolicibacterium alvei (part 2 of 2)
KEGG pathway malv01240
Organism: Mycolicibacterium alvei (Prokaryotes > Bacteria > Actinomycetota > Mycolicibacterium)
Projected from a reference pathway through KEGG orthologs, so not all of it need apply to this organism.
Only part of this genome's gene assignments is listed here.

[Riboflavin biosynthesis, plants and bacteria, GTP => riboflavin/FMN/FAD (module M00125, partly present)]
(5) New starting compound: D-Ribulose 5-phosphate => L-3,4-Dihydroxybutan-2-one 4-phosphate. D-Ribulose 5-phosphate <=> L-3,4-Dihydroxybutan-2-one 4-phosphate + Formate (R07281, EC 4.1.99.12). Catalysed by 3,4-dihydroxy 2-butanone 4-phosphate synthase / GTP cyclohydrolase II: ribAB.
(6) 5-Amino-6-(1-D-ribitylamino)uracil + L-3,4-Dihydroxybutan-2-one 4-phosphate => 6,7-Dimethyl-8-(D-ribityl)lumazine. 5-Amino-6-(1-D-ribitylamino)uracil + L-3,4-Dihydroxybutan-2-one 4-phosphate <=> 6,7-Dimethyl-8-(D-ribityl)lumazine + 2 H2O + Orthophosphate (R04457, EC 2.5.1.78). Catalysed by 6,7-dimethyl-8-ribityllumazine synthase: ribE_1 (MALV_10530), ribH (MALV_36960).
(7) 6,7-Dimethyl-8-(D-ribityl)lumazine => Riboflavin. 2 6,7-Dimethyl-8-(D-ribityl)lumazine <=> Riboflavin + 5-Amino-6-(1-D-ribitylamino)uracil (R00066, EC 2.5.1.9). Catalysed by riboflavin synthase: ribE_2 (MALV_10550).
(8) Riboflavin => FMN. ATP + Riboflavin <=> ADP + FMN (R00549, EC 2.7.1.26). Catalysed by riboflavin kinase / FMN adenylyltransferase: ribF (MALV_13510).
(9) FMN => FAD. ATP + FMN <=> Diphosphate + FAD (R00161, EC 2.7.7.2). Catalysed by riboflavin kinase / FMN adenylyltransferase: ribF.

[Menaquinone biosynthesis, chorismate (+ polyprenyl-PP) => menaquinol (module M00116, partly present)]
(1) Chorismate <=> Isochorismate. Reaction R01717.
(2) Isochorismate => 2-Succinyl-5-enolpyruvyl-6-hydroxy-3-cyclohexene-1-carboxylate. Isochorismate + 2-Oxoglutarate <=> 2-Succinyl-5-enolpyruvyl-6-hydroxy-3-cyclohexene-1-carboxylate + CO2 (R08165, EC 2.2.1.9). Catalysed by 2-succinyl-5-enolpyruvyl-6-hydroxy-3-cyclohexene-1-carboxylate synthase: menD (MALV_26730).
(3) 2-Succinyl-5-enolpyruvyl-6-hydroxy-3-cyclohexene-1-carboxylate => (1R,6R)-6-Hydroxy-2-succinylcyclohexa-2,4-diene-1-carboxylate. Reaction R08166.
(4) (1R,6R)-6-Hydroxy-2-succinylcyclohexa-2,4-diene-1-carboxylate => 2-Succinylbenzoate. 2-Succinylbenzoate + H2O <=> (1R,6R)-6-Hydroxy-2-succinylcyclohexa-2,4-diene-1-carboxylate (R04031, EC 4.2.1.113). Catalysed by o-succinylbenzoate synthase: menC_1 (MALV_07290), menC_2 (MALV_26790).
(5) 2-Succinylbenzoate => 2-Succinylbenzoyl-CoA. ATP + 2-Succinylbenzoate + CoA <=> AMP + Diphosphate + 2-Succinylbenzoyl-CoA (R04030, EC 6.2.1.26). Catalysed by o-succinylbenzoate---CoA ligase: MALV_26960.
(6) 2-Succinylbenzoyl-CoA => 1,4-Dihydroxy-2-naphthoyl-CoA. 2-Succinylbenzoyl-CoA <=> 1,4-Dihydroxy-2-naphthoyl-CoA + H2O (R07263, EC 4.1.3.36). Catalysed by naphthoate synthase: menB (MALV_26880).
(7) 1,4-Dihydroxy-2-naphthoyl-CoA => 1,4-Dihydroxy-2-naphthoate. 1,4-Dihydroxy-2-naphthoyl-CoA + H2O <=> 1,4-Dihydroxy-2-naphthoate + CoA (R07262, EC 3.1.2.28). Catalysed by 1,4-dihydroxy-2-naphthoyl-CoA hydrolase: MALV_06180.
(8) 1,4-Dihydroxy-2-naphthoate + all-trans-Polyprenyl diphosphate => Demethylmenaquinol. all-trans-Polyprenyl diphosphate + 1,4-Dihydroxy-2-naphthoate <=> Demethylmenaquinol + Diphosphate + CO2 (R10757, EC 2.5.1.74). Catalysed by 1,4-dihydroxy-2-naphthoate polyprenyltransferase: menA (MALV_27070).
(9) Demethylmenaquinol => Menaquinol. Demethylmenaquinol + S-Adenosyl-L-methionine <=> Menaquinol + S-Adenosyl-L-homocysteine (R09736, EC 2.1.1.163). Catalysed by demethylmenaquinone methyltransferase / 2-methoxy-6-polyprenyl-1,4-benzoquinol methylase: MALV_02000, menG (MALV_26680).

[De novo pyrimidine biosynthesis, glutamine (+ PRPP) => UMP (module M00051, partly present)]
(1) L-Glutamine => Carbamoyl phosphate. 2 ATP + L-Glutamine + HCO3- + H2O <=> 2 ADP + Orthophosphate + L-Glutamate + Carbamoyl phosphate (R00575, EC 6.3.5.5). Catalysed by carbamoyl-phosphate synthase large subunit: carB (MALV_10780); carbamoyl-phosphate synthase small subunit: carA (MALV_10790).
(2) Carbamoyl phosphate => N-Carbamoyl-L-aspartate. Carbamoyl phosphate + L-Aspartate <=> Orthophosphate + N-Carbamoyl-L-aspartate (R01397, EC 2.1.3.2). Catalysed by aspartate carbamoyltransferase catalytic subunit: pyrB (MALV_10820).
(3) N-Carbamoyl-L-aspartate => (S)-Dihydroorotate. (S)-Dihydroorotate + H2O <=> N-Carbamoyl-L-aspartate (R01993, EC 3.5.2.3). Catalysed by dihydroorotase: pyrC (MALV_10810).
(4) (S)-Dihydroorotate => Orotate. (S)-Dihydroorotate + Quinone <=> Orotate + Hydroquinone (R01868, EC 1.3.5.2). Catalysed by dihydroorotate dehydrogenase: pyrD (MALV_03530).
(5) Orotate + 5-Phospho-alpha-D-ribose 1-diphosphate => Orotidine 5'-phosphate. Orotidine 5'-phosphate + Diphosphate <=> Orotate + 5-Phospho-alpha-D-ribose 1-diphosphate (R01870, EC 2.4.2.10). Catalysed by orotate phosphoribosyltransferase: pyrE (MALV_37600).
(6) Orotidine 5'-phosphate => UMP. Orotidine 5'-phosphate <=> UMP + CO2 (R00965, EC 4.1.1.23). Catalysed by orotidine-5'-phosphate decarboxylase: pyrF (MALV_10770).

[Thiamine biosynthesis, prokaryotes, AIR (+ DXP/glycine) => TMP/TPP (module M00895, partly present)]
(1) Sulfur-carrier protein => Adenylyl-[sulfur-carrier protein]. Reaction R07459.
(2) Adenylyl-[sulfur-carrier protein] => Thiocarboxy-[sulfur-carrier protein]. Reaction R07461.
(3) New starting compound: Glycine => Iminoglycine. Glycine + Oxygen <=> Iminoglycine + Hydrogen peroxide (R07463, EC 1.4.3.19). Catalysed by glycine oxidase: thiO (MALV_29710).
(4) 1-Deoxy-D-xylulose 5-phosphate + Iminoglycine + Thiocarboxy-[sulfur-carrier protein] => 2-[(2R,5Z)-2-Carboxy-4-methylthiazol-5(2H)-ylidene]ethyl phosphate. 1-Deoxy-D-xylulose 5-phosphate + Iminoglycine + Thiocarboxy-[sulfur-carrier protein] <=> 2-[(2R,5Z)-2-Carboxy-4-methylthiazol-5(2H)-ylidene]ethyl phosphate + Sulfur-carrier protein + 2 H2O (R10247, EC 2.8.1.10). Catalysed by thiazole synthase: thiG (MALV_29690).
(5) 2-[(2R,5Z)-2-Carboxy-4-methylthiazol-5(2H)-ylidene]ethyl phosphate => 2-(2-Carboxy-4-methylthiazol-5-yl)ethyl phosphate. Reaction R09977.
(6) New starting compound: Aminoimidazole ribotide => 4-Amino-2-methyl-5-(phosphooxymethyl)pyrimidine. Aminoimidazole ribotide + S-Adenosyl-L-methionine <=> 4-Amino-2-methyl-5-(phosphooxymethyl)pyrimidine + 5'-Deoxyadenosine + L-Methionine + Formate + CO (R03472, EC 4.1.99.17). Catalysed by phosphomethylpyrimidine synthase: thiC (MALV_28860).
(7) 4-Amino-2-methyl-5-(phosphooxymethyl)pyrimidine => 4-Amino-5-hydroxymethyl-2-methylpyrimidine diphosphate. ATP + 4-Amino-2-methyl-5-(phosphooxymethyl)pyrimidine <=> ADP + 4-Amino-5-hydroxymethyl-2-methylpyrimidine diphosphate (R04509, EC 2.7.4.7). Catalysed by hydroxymethylpyrimidine/phosphomethylpyrimidine kinase: thiD (MALV_28870).
(8) 4-Amino-5-hydroxymethyl-2-methylpyrimidine diphosphate + 2-(2-Carboxy-4-methylthiazol-5-yl)ethyl phosphate => Thiamin monophosphate. 4-Amino-5-hydroxymethyl-2-methylpyrimidine diphosphate + 2-(2-Carboxy-4-methylthiazol-5-yl)ethyl phosphate <=> Thiamin monophosphate + Diphosphate + CO2 (R10712, EC 2.5.1.3). Catalysed by thiamine-phosphate pyrophosphorylase: thiE (MALV_29720).
(9) Thiamin monophosphate => Thiamin diphosphate. ATP + Thiamin monophosphate <=> ADP + Thiamin diphosphate (R00617, EC 2.7.4.16). Catalysed by thiamine-monophosphate kinase: thiL (MALV_15580).

[Molybdenum cofactor biosynthesis, GTP => molybdenum cofactor (module M00880, partly present)]
(1) GTP => (8S)-3',8-Cyclo-7,8-dihydroguanosine 5'-triphosphate. GTP + S-Adenosyl-L-methionine + Reduced acceptor <=> (8S)-3',8-Cyclo-7,8-dihydroguanosine 5'-triphosphate + 5'-Deoxyadenosine + L-Methionine + Acceptor (R09394, EC 4.1.99.22). Catalysed by GTP 3',8-cyclase: moaA (MALV_44810).
(2) (8S)-3',8-Cyclo-7,8-dihydroguanosine 5'-triphosphate => Precursor Z. (8S)-3',8-Cyclo-7,8-dihydroguanosine 5'-triphosphate + H2O <=> Precursor Z + Diphosphate (R11372, EC 4.6.1.17). Catalysed by cyclic pyranopterin monophosphate synthase: moaC (MALV_44760).
(3) Precursor Z => Molybdopterin. Precursor Z + 2 Thiocarboxy-[sulfur-carrier protein] <=> Molybdopterin + 2 Sulfur-carrier protein (R09395, EC 2.8.1.12). Catalysed by molybdopterin synthase catalytic subunit: moaE (MALV_44780).
(4) Molybdopterin => Adenylated molybdopterin. Reaction R09726.
(5) Adenylated molybdopterin => Molybdoenzyme molybdenum cofactor. Adenylated molybdopterin + Molybdate <=> Molybdoenzyme molybdenum cofactor + AMP + H2O (R09735, EC 2.10.1.1). Catalysed by molybdopterin molybdotransferase: MALV_28600, MALV_46630.

[C1-unit interconversion, prokaryotes (module M00140, partly present)]
(1) Tetrahydrofolate => 5,10-Methylenetetrahydrofolate. 5,10-Methylenetetrahydrofolate + Glycine + H2O <=> Tetrahydrofolate + L-Serine (R00945, EC 2.1.2.1). Catalysed by glycine hydroxymethyltransferase: glyA (MALV_48330).
(2) 5,10-Methylenetetrahydrofolate <=> 5,10-Methenyltetrahydrofolate. 5,10-Methylenetetrahydrofolate + NADP+ <=> 5,10-Methenyltetrahydrofolate + NADPH (R01220, EC 1.5.1.5). Catalysed by methylenetetrahydrofolate dehydrogenase (NADP+) / methenyltetrahydrofolate cyclohydrolase: folD (MALV_22420).
(3) 5,10-Methenyltetrahydrofolate <=> 10-Formyltetrahydrofolate. 5,10-Methenyltetrahydrofolate + H2O <=> 10-Formyltetrahydrofolate + H+ (R01655, EC 3.5.4.9). Catalysed by methylenetetrahydrofolate dehydrogenase (NADP+) / methenyltetrahydrofolate cyclohydrolase: folD.
(4) 10-Formyltetrahydrofolate => Tetrahydrofolate. Reaction R00943.

[Further reactions]
- Cobalt-sirohydrochlorin => Cobalt-factor III. Cobalt-sirohydrochlorin + S-Adenosyl-L-methionine <=> Cobalt-factor III + S-Adenosyl-L-homocysteine (R05808, EC 2.1.1.151). Catalysed by precorrin-2 C20-methyltransferase / precorrin-3B C17-methyltransferase: MALV_04160.
- Cobalt-precorrin 4 => Cobalt-precorrin 5A. Cobalt-precorrin 4 + S-Adenosyl-L-methionine <=> Cobalt-precorrin 5A + S-Adenosyl-L-homocysteine (R05810, EC 2.1.1.271). Catalysed by precorrin-4/cobalt-precorrin-4 C11-methyltransferase: cobM.
- Cobalt-precorrin 6 => Cobalt-dihydro-precorrin 6. Cobalt-precorrin 6 + NADH + H+ <=> Cobalt-dihydro-precorrin 6 + NAD+ (R05812, EC 1.3.1.106). Catalysed by precorrin-6A/cobalt-precorrin-6A reductase: cobK.
- Cobalt-dihydro-precorrin 6 => Cobalt-precorrin 7. Cobalt-dihydro-precorrin 6 + S-Adenosyl-L-methionine <=> Cobalt-precorrin 7 + S-Adenosyl-L-homocysteine + CO2 (R07774, EC 2.1.1.196). Catalysed by precorrin-6B C5,15-methyltransferase / cobalt-precorrin-6B C5,C15-methyltransferase: cobL.
- Cobalt-precorrin 7 => Cobalt-precorrin 8. Cobalt-precorrin 7 + S-Adenosyl-L-methionine <=> Cobalt-precorrin 8 + S-Adenosyl-L-homocysteine (R07775, EC 2.1.1.289). Catalysed by precorrin-6B C5,15-methyltransferase / cobalt-precorrin-6B C5,C15-methyltransferase: cobL.
- Cobalt-precorrin 8 <=> Cobyrinate (R05814, EC 5.4.99.60). Catalysed by precorrin-8X/cobalt-precorrin-8 methylmutase: cobH.
- Cobyrinate => Cob(II)yrinate a,c diamide. Cobyrinate + 2 L-Glutamine + 2 ATP + 2 H2O <=> Cob(II)yrinate a,c diamide + 2 L-Glutamate + 2 ADP + 2 Orthophosphate (R05815, EC 6.3.5.11). Catalysed by cobyrinic acid a,c-diamide synthase: cobB_2.
- Malonyl-[acp] methyl ester => 3-Ketoglutaryl-[acp] methyl ester. Malonyl-[acp] methyl ester + Malonyl-[acyl-carrier protein] <=> 3-Ketoglutaryl-[acp] methyl ester + CO2 + Acyl-carrier protein (R10115, EC 2.3.1.179). Catalysed by 3-oxoacyl-[acyl-carrier-protein] synthase II: MALV_00740, MALV_57360.
- 3-Ketoglutaryl-[acp] methyl ester => 3-Hydroxyglutaryl-[acp] methyl ester. 3-Ketoglutaryl-[acp] methyl ester + NADPH + H+ <=> 3-Hydroxyglutaryl-[acp] methyl ester + NADP+ (R10116, EC 1.1.1.100). Catalysed by 3-oxoacyl-[acyl-carrier protein] reductase: MALV_01770, fabG_2 (MALV_13720), MALV_17000, fabG_3 (MALV_17250), MALV_22140, MALV_29270, MALV_29360, MALV_31870, fabG_5 (MALV_32650), MALV_33210, MALV_35780, MALV_42380, MALV_48480, MALV_52130, MALV_52700, MALV_52940.
- Glutaryl-[acp] methyl ester => 3-Ketopimeloyl-[acp] methyl ester. Glutaryl-[acp] methyl ester + Malonyl-[acyl-carrier protein] <=> 3-Ketopimeloyl-[acp] methyl ester + CO2 + Acyl-carrier protein (R10119, EC 2.3.1.179). Catalysed by 3-oxoacyl-[acyl-carrier-protein] synthase II: MALV_00740, MALV_57360.
- 3-Ketopimeloyl-[acp] methyl ester => 3-Hydroxypimeloyl-[acp] methyl ester. 3-Ketopimeloyl-[acp] methyl ester + NADPH + H+ <=> 3-Hydroxypimeloyl-[acp] methyl ester + NADP+ (R10120, EC 1.1.1.100). Catalysed by 3-oxoacyl-[acyl-carrier protein] reductase: MALV_01770, fabG_2, MALV_17000, fabG_3, MALV_22140, MALV_29270, MALV_29360, MALV_31870, fabG_5, MALV_33210, MALV_35780, MALV_42380, MALV_48480, MALV_52130, MALV_52700, MALV_52940.
- 2-Methoxy-6-all-trans-polyprenyl-1,4-benzoquinol => 5-Methoxy-2-methyl-3-(all-trans-polyprenyl)benzene-1,4-diol. S-Adenosyl-L-methionine + 2-Methoxy-6-all-trans-polyprenyl-1,4-benzoquinol <=> S-Adenosyl-L-homocysteine + 5-Methoxy-2-methyl-3-(all-trans-polyprenyl)benzene-1,4-diol (R09737, EC 2.1.1.201). Catalysed by demethylmenaquinone methyltransferase / 2-methoxy-6-polyprenyl-1,4-benzoquinol methylase: MALV_02000, menG.
- D-Fructose 6-phosphate => D-Mannose 6-phosphate. D-Mannose 6-phosphate <=> D-Fructose 6-phosphate (R00772, EC 5.3.1.8). Catalysed by mannose-6-phosphate isomerase: manA (MALV_19470).
- D-Mannose 1-phosphate => GDP-mannose. GTP + D-Mannose 1-phosphate <=> Diphosphate + GDP-mannose (R00885, EC 2.7.7.13). Catalysed by mannose-1-phosphate guanylyltransferase: MALV_19580.
- D-Glucose 1-phosphate => UDP-glucose. UTP + D-Glucose 1-phosphate <=> Diphosphate + UDP-glucose (R00289, EC 2.7.7.9). Catalysed by UTP--glucose-1-phosphate uridylyltransferase: MALV_39830, galU (MALV_46620).
- UDP-glucose => UDP-glucuronate. UDP-glucose + H2O + 2 NAD+ <=> UDP-glucuronate + 2 NADH + 2 H+ (R00286, EC 1.1.1.22). Catalysed by UDPglucose 6-dehydrogenase: MALV_30650.
- 2-Oxo-3-hydroxy-4-phosphobutanoate <=> O-Phospho-4-hydroxy-L-threonine. O-Phospho-4-hydroxy-L-threonine + 2-Oxoglutarate <=> 2-Oxo-3-hydroxy-4-phosphobutanoate + L-Glutamate (R05085, EC 2.6.1.52). Catalysed by phosphoserine aminotransferase: serC (MALV_44940).
- Pyridoxine phosphate => Pyridoxal phosphate. Pyridoxine phosphate + Oxygen <=> Hydrogen peroxide + Pyridoxal phosphate (R00278, EC 1.4.3.5). Catalysed by pyridoxamine 5'-phosphate oxidase: pdxH (MALV_45050).
- Thiamin monophosphate => Thiamine. Thiamin monophosphate + H2O <=> Thiamine + Orthophosphate (R02135, EC 3.1.3.1). Catalysed by alkaline phosphatase: MALV_01660.
- (2S)-2-Phospholactate => (2S)-Lactyl-2-diphospho-5'-guanosine. (2S)-2-Phospholactate + GTP <=> (2S)-Lactyl-2-diphospho-5'-guanosine + Diphosphate (R09397, EC 2.7.7.68). Catalysed by 2-phospho-L-lactate/phosphoenolpyruvate guanylyltransferase: cofC (MALV_15640).
- (2S)-Lactyl-2-diphospho-5'-guanosine + 7,8-Didemethyl-8-hydroxy-5-deazariboflavin => Coenzyme F420-0. 7,8-Didemethyl-8-hydroxy-5-deazariboflavin + (2S)-Lactyl-2-diphospho-5'-guanosine <=> Coenzyme F420-0 + GMP (R09398, EC 2.7.8.28). Catalysed by LPPG:FO 2-phospho-L-lactate transferase: cofD (MALV_19530).
- 3-Aminopropanal => beta-Alanine. 3-Aminopropanal + NAD+ + H2O <=> beta-Alanine + NADH + H+ (R00904, EC 1.2.1.3). Catalysed by aldehyde dehydrogenase (NAD+): MALV_14610, MALV_16030, MALV_16870, MALV_21150, MALV_21990, MALV_29400, MALV_32880, MALV_33030, MALV_35650, MALV_43600, MALV_53310, MALV_53440.
- 8-Amino-7-(carboxyamino)nonanoate => Dethiobiotin. 8-Amino-7-(carboxyamino)nonanoate + ATP <=> Dethiobiotin + ADP + Orthophosphate (R12934, EC 6.3.3.3). Catalysed by dethiobiotin synthetase: bioD.
- L-Glutamate => gamma-L-Glutamyl-L-cysteine. ATP + L-Glutamate + L-Cysteine <=> ADP + Orthophosphate + gamma-L-Glutamyl-L-cysteine (R00894, EC 6.3.2.2). Catalysed by glutamate---cysteine ligase: egtA (MALV_39920).
- D-Ribose 5-phosphate + D-Glyceraldehyde 3-phosphate + L-Glutamine => Pyridoxal phosphate. D-Ribose 5-phosphate + D-Glyceraldehyde 3-phosphate + L-Glutamine <=> Pyridoxal phosphate + L-Glutamate + 3 H2O + Orthophosphate (R10089, EC 4.3.3.6). Catalysed by pyridoxal 5'-phosphate synthase pdxS subunit: pdxS (MALV_11850); pyridoxal 5'-phosphate synthase pdxT subunit: pdxT (MALV_11830).
- Chorismate => 4-Amino-4-deoxychorismate. Chorismate + L-Glutamine <=> 4-Amino-4-deoxychorismate + L-Glutamate (R01716, EC 2.6.1.85). Catalysed by para-aminobenzoate synthetase component II: MALV_34950; para-aminobenzoate synthetase component I: pabB (MALV_46930).
- 4-Amino-4-deoxychorismate => 4-Aminobenzoate. 4-Amino-4-deoxychorismate <=> 4-Aminobenzoate + Pyruvate (R05553, EC 4.1.3.38). Catalysed by 4-amino-4-deoxychorismate lyase: MALV_44100.
- Phylloquinone => Phylloquinol. Phylloquinone + NADH + H+ <=> Phylloquinol + NAD+ (R03816, EC 1.6.5.2). Catalysed by NAD(P)H dehydrogenase (quinone): wrbA (MALV_15800).
- Heme => Heme O. Heme + H2O + trans,trans-Farnesyl diphosphate <=> Heme O + Diphosphate (R07411, EC 2.5.1.141). Catalysed by heme o synthase: ctaB (MALV_10330).
- Heme O => Heme A. Heme O + H2O + 2 Acceptor <=> Heme A + 2 Reduced acceptor (R07412, EC 1.17.99.9). Catalysed by heme a synthase: MALV_10290.
- GTP => 7,8-Dihydroneopterin 3'-triphosphate. GTP + H2O <=> 7,8-Dihydroneopterin 3'-triphosphate + Formate (R00424, EC 3.5.4.16). Catalysed by GTP cyclohydrolase IA: folE.
- 4-Methyl-5-(2-phosphooxyethyl)thiazole + 4-Amino-5-hydroxymethyl-2-methylpyrimidine diphosphate => Thiamin monophosphate. 4-Amino-5-hydroxymethyl-2-methylpyrimidine diphosphate + 4-Methyl-5-(2-phosphooxyethyl)thiazole <=> Diphosphate + Thiamin monophosphate (R03223, EC 2.5.1.3). Catalysed by thiamine-phosphate pyrophosphorylase: thiE.
- Menaquinone => Menaquinol. Menaquinone + H+ + NADH <=> Menaquinol + NAD+ (R02964, EC 1.6.5.2). Catalysed by NAD(P)H dehydrogenase (quinone): wrbA.
- NAD+ => NADP+. ATP + NAD+ <=> ADP + NADP+ (R00104, EC 2.7.1.23). Catalysed by NAD+ kinase: ppnK (MALV_05030).
- Dihydrofolate <=> Folate. Dihydrofolate + NAD+ <=> Folate + NADH + H+ (R02235, EC 1.5.1.3). Catalysed by dihydrofolate reductase: folA.
- Folate => Tetrahydrofolate. Tetrahydrofolate + 2 NAD+ <=> Folate + 2 NADH + 2 H+ (R00937, EC 1.5.1.3). Catalysed by dihydrofolate reductase: folA.
- Tetrahydrofolate <=> THF-L-glutamate. ATP + Tetrahydrofolate + L-Glutamate <=> ADP + Orthophosphate + THF-L-glutamate (R00942, EC 6.3.2.17). Catalysed by dihydrofolate synthase / folylpolyglutamate synthase: folC, MALV_54900.
- Folate => Tetrahydrofolate. Tetrahydrofolate + 2 NADP+ <=> Folate + 2 NADPH + 2 H+ (R00940, EC 1.5.1.3). Catalysed by dihydrofolate reductase: folA.
- Dihydrofolate <=> Folate. Dihydrofolate + NADP+ <=> Folate + NADPH + H+ (R02236, EC 1.5.1.3). Catalysed by dihydrofolate reductase: folA.
- Thiamine => 5-(2-Hydroxyethyl)-4-methylthiazole + 4-Amino-5-hydroxymethyl-2-methylpyrimidine. Thiamine + H2O <=> 4-Amino-5-hydroxymethyl-2-methylpyrimidine + 5-(2-Hydroxyethyl)-4-methylthiazole + H+ (R02133, EC 3.5.99.2). Catalysed by thiaminase (transcriptional activator TenA): MALV_07330.
- 4-Amino-5-hydroxymethyl-2-methylpyrimidine => 4-Amino-2-methyl-5-(phosphooxymethyl)pyrimidine. ATP + 4-Amino-5-hydroxymethyl-2-methylpyrimidine <=> ADP + 4-Amino-2-methyl-5-(phosphooxymethyl)pyrimidine (R03471, EC 2.7.1.49). Catalysed by hydroxymethylpyrimidine/phosphomethylpyrimidine kinase: thiD.
- Enzyme N6-(dihydrolipoyl)lysine <=> Enzyme N6-(lipoyl)lysine. Enzyme N6-(dihydrolipoyl)lysine + NAD+ <=> Enzyme N6-(lipoyl)lysine + NADH + H+ (R07618, EC 1.8.1.4). Catalysed by dihydrolipoyl dehydrogenase: lpdA (MALV_27780), MALV_28190.
- Pyridoxal <=> Pyridoxal phosphate. ATP + Pyridoxal <=> ADP + Pyridoxal phosphate (R00174, EC 2.7.1.35). Catalysed by pyridoxine kinase: MALV_31900.
- L-Methionine => S-Adenosyl-L-methionine. Orthophosphate + Diphosphate + S-Adenosyl-L-methionine <=> ATP + L-Methionine + H2O (R00177, EC 2.5.1.6). Catalysed by S-adenosylmethionine synthetase: metK (MALV_10710).
- Nicotinamide => Nicotinate. Nicotinamide + H2O <=> Nicotinate + Ammonia (R01268, EC 3.5.1.19). Catalysed by nicotinamidase/pyrazinamidase: MALV_37690.
- Nicotinate => Nicotinate D-ribonucleotide. Nicotinate D-ribonucleotide + Diphosphate + ADP + Orthophosphate <=> Nicotinate + 5-Phospho-alpha-D-ribose 1-diphosphate + ATP + H2O + H+ (R01724, EC 6.3.4.21). Catalysed by nicotinate phosphoribosyltransferase: pncB (MALV_51330).
- Cob(I)alamin => Cobamide coenzyme. ATP + Cob(I)alamin <=> Triphosphate + Cobamide coenzyme (R01492, EC 2.5.1.17). Catalysed by cob(I)alamin adenosyltransferase: MALV_51120; cob(I)alamin adenosyltransferase: cobO.
- Pyridoxine <=> Pyridoxine phosphate. ATP + Pyridoxine <=> ADP + Pyridoxine phosphate (R01909, EC 2.7.1.35). Catalysed by pyridoxine kinase: MALV_31900.
- L-Cysteine => [Enzyme]-S-sulfanylcysteine. [Enzyme]-cysteine + L-Cysteine <=> [Enzyme]-S-sulfanylcysteine + L-Alanine (R07460, EC 2.8.1.7). Catalysed by cysteine desulfurase: MALV_15990.
- Reduced FMN => Dimethylbenzimidazole. Reduced FMN + Oxygen <=> Dimethylbenzimidazole + D-Erythrose 4-phosphate + H2O (R09083, EC 1.13.11.79). Catalysed by 5,6-dimethylbenzimidazole synthase: bluB (MALV_42010).
- 7,8-Dihydrobiopterin => Tetrahydrobiopterin. Tetrahydrobiopterin + NADP+ <=> 7,8-Dihydrobiopterin + NADPH + H+ (R11765, EC 1.5.1.3). Catalysed by dihydrofolate reductase: folA.
- THF-polyglutamate <=> THF-polyglutamate. ATP + THF-polyglutamate(n) + L-Glutamate <=> ADP + Orthophosphate + THF-polyglutamate(n+1) (R04241, EC 6.3.2.17). Catalysed by dihydrofolate synthase / folylpolyglutamate synthase: folC, MALV_54900.

[Modules complete in this genome]
- Tetrahydrofolate biosynthesis, GTP => THF (M00126)
- Adenine ribonucleotide biosynthesis, IMP => ADP,ATP (M00049)
- Pyrimidine ribonucleotide biosynthesis, UMP => UDP/UTP,CDP/CTP (M00052)
- NAD biosynthesis, aspartate => quinolinate => NAD (M00115)
- Pantothenate biosynthesis, valine/L-aspartate => pantothenate (M00119)
- Coenzyme A biosynthesis, pantothenate => CoA (M00120)
- Cobalamin biosynthesis, cobyrinate a,c-diamide => cobalamin (M00122)
- Biotin biosynthesis, pimeloyl-ACP/CoA => biotin (M00123)
- Siroheme biosynthesis, glutamyl-tRNA => siroheme (M00846)
- Lipoic acid biosynthesis, plants and bacteria, octanoyl-ACP => dihydrolipoyl-E2/H (M00881)
- Heme biosynthesis, bacteria, glutamyl-tRNA => coproporphyrin III => heme (M00926)
- Pyridoxal phosphate biosynthesis, R5P + glyceraldehyde-3P + glutamine => pyridoxal-P (M00916)
